AGORA2 Leuconostoc citreum LBAE C11: Alanine and aspartate metabolism
Organism: Leuconostoc citreum LBAE C11
7 reactions and 11 genes.
Reactions are grouped by the subsystem they have in other AGORA2 strains.

1. Alanine Racemase, EC 5.1.1.1
   L-alanine <-> D-alanine  (cytoplasm)
   Genes: LEUCOC11_RS01770 or LEUCOC11_RS02675

2. D-alanine--D-alanine ligase (EC 6.3.2.4)
   2 D-alanine + ATP -> ADP + D-Alanyl-D-alanine + H+ + phosphate  (cytoplasm)

3. L-Asparagine Amidohydrolase / Cyanoamino Acid Metabolism / Nitrogen Metabolism Ec:3.5.1.1 Ec:3.5.1.38
   L-asparagine + H2O -> L-aspartate + Ammonium  (cytoplasm)
   Genes: LEUCOC11_RS00135

4. Argininosuccinate Synthase, EC 6.3.4.5
   L-aspartate + ATP + L-citrulline -> AMP + N(omega)-(L-Arginino)succinate + H+ + Diphosphate  (cytoplasm)
   Genes: LEUCOC11_RS07640

5. Argininosuccinate Lyase, EC 4.3.2.1
   N(omega)-(L-Arginino)succinate <-> L-arginine + Fumarate  (cytoplasm)
   Genes: LEUCOC11_RS07635

6. L-aspartase, EC 4.3.1.1
   L-aspartate -> Fumarate + Ammonium  (cytoplasm)
   Genes: LEUCOC11_RS02595

7. Aspartate Transaminase, EC 2.6.1.1
   2-Oxoglutarate + L-aspartate <-> L-glutamate + Oxaloacetate  (cytoplasm)
   Genes: LEUCOC11_RS03260 or LEUCOC11_RS07495 or LEUCOC11_RS00435 or LEUCOC11_RS00460 or LEUCOC11_RS00020

Genes: LEUCOC11_RS01770, LEUCOC11_RS02675, LEUCOC11_RS07635, LEUCOC11_RS07640, LEUCOC11_RS02595, LEUCOC11_RS03260, LEUCOC11_RS07495, LEUCOC11_RS00435, LEUCOC11_RS00460, LEUCOC11_RS00020, LEUCOC11_RS00135